YL44 (AGStecher/OMM12-Resource): (5Z)-dodecenoate biosynthesis I
Organism: Akkermansia muciniphila
45 reactions and 5 genes.

- H+ + NADH + (2E)-Dodecenoyl-[acp] => NAD + Dodecanoyl-ACP in the cytosol. Dodecanoyl-[acyl-carrier protein]:malonyl-CoA C-acyltransferase(decarboxylating, oxoacyl- and enoyl-reducing) (EC 2.3.1.86), encoded by QQR33138_1 or QQR33716_1 or QQR34370_1. KEGG R04724; MetaNetX MNXR109080.
- H+ + Dodecanoyl-ACP + Malonyl-acyl-carrierprotein- => CO2 + 3-oxotetradecanoyl-acp + ACP in the cytosol. dodecanoyl-[acyl-carrier-protein]:malonyl-[acyl-carrier-protein] C-acyltransferase (decarboxylating) (EC 2.3.1.179, 2.3.1.41), encoded by QQR33138_1 or QQR33465_1 or QQR34370_1. KEGG R04726; MetaNetX MNXR109082.
- (R)-3-Hydroxybutanoyl-[acyl-carrier protein] => H2O + But-2-enoyl-[acyl-carrier protein] in the cytosol. (3R)-3-Hydroxybutanoyl-[acyl-carrier-protein] hydro-lyase (EC 4.2.1.59, 4.2.1.58, 4.2.1.60, 4.2.1.61), encoded by QQR33999_1. KEGG R04428; MetaNetX MNXR94886.
- H+ + NADH + But-2-enoyl-[acyl-carrier protein] => NAD + Butyryl-ACP in the cytosol. Butyryl-[acyl-carrier protein]:malonyl-CoA C-acyltransferase(decarboxylating, oxoacyl- and enoyl-reducing) (EC 2.3.1.86), encoded by QQR33138_1 or QQR33716_1 or QQR34370_1. KEGG R04429; MetaNetX MNXR108883.
- H+ + Butyryl-ACP + Malonyl-acyl-carrierprotein- => CO2 + 3-Oxohexanoyl-[acp] + ACP in the cytosol. butyryl-[acyl-carrier protein]:malonyl-[acyl-carrier-protein] C-acyltransferase (decarboxylating) (EC 2.3.1.179, 2.3.1.41), encoded by QQR33138_1 or QQR33465_1 or QQR34370_1. KEGG R04952; MetaNetX MNXR109245.
- (R)-3-Hydroxyacyl-[acyl-carrier protein] <=> H2O + But-2-enoyl-[acyl-carrier protein] in the cytosol. 3-hydroxyacyl-[acyl-carrier-protein] dehydratase (n-C4:0) (EC 4.2.1.59, 4.2.1.58, 4.2.1.60, 4.2.1.61), encoded by QQR33999_1.
- D-3-Hydroxyhexanoyl-[acp] <=> H2O + (2E)-Hexenoyl-[acp] in the cytosol. (3R)-3-Hydroxybutanoyl-[acyl-carrier-protein] hydro-lyase (EC 4.2.1.59, 4.2.1.58, 4.2.1.60, 4.2.1.61), encoded by QQR33138_1 or QQR33999_1 or QQR34370_1. KEGG R04954; MetaNetX MNXR94887.
- H+ + NADH + (2E)-Hexenoyl-[acp] => NAD + Hexanoyl-ACP in the cytosol. Hexanoyl-[acyl-carrier protein]:malonyl-CoA C-acyltransferase(decarboxylating, oxoacyl- and enoyl-reducing) (EC 2.3.1.86), encoded by QQR33138_1 or QQR33716_1 or QQR34370_1. KEGG R04955; MetaNetX MNXR109246.
- H+ + Hexanoyl-ACP + Malonyl-acyl-carrierprotein- => CO2 + 3-oxooctanoyl-acp + ACP in the cytosol. hexanoyl-[acyl-carrier protein]:malonyl-[acyl-carrier-protein] C-acyltransferase (decarboxylating) (EC 2.3.1.179, 2.3.1.41), encoded by QQR33138_1 or QQR33465_1 or QQR34370_1. KEGG R04957; MetaNetX MNXR109248.
- R-3-hydroxypalmitoyl-acyl-carrierprotein- <=> H2O + (2E)-Hexadecenoyl-[acp] in the cytosol. (3R)-3-Hydroxypalmitoyl-[acyl-carrier-protein] hydro-lyase (EC 4.2.1.59, 4.2.1.58, 4.2.1.60, 4.2.1.61), encoded by QQR33138_1 or QQR33999_1 or QQR34370_1. KEGG R04544; MetaNetX MNXR94881.
- H+ + NADH + (2E)-Hexadecenoyl-[acp] => NAD + hexadecanoyl-acp in the cytosol. Hexadecanoyl-[acyl-carrier protein]:malonyl-CoA C-acyltransferase(decarboxylating, oxoacyl- and enoyl-reducing) (EC 2.3.1.86), encoded by QQR33138_1 or QQR33716_1 or QQR34370_1. KEGG R04969; MetaNetX MNXR109258.
- H+ + NADH + (2E)-Hexadecenoyl-[acp] => NAD + Palmitoyl-ACP in the cytosol. trans hexadecenoyl-[acp] reductase (EC 1.3.1.9), encoded by QQR33716_1.
- H+ + Malonyl-acyl-carrierprotein- + Palmitoyl-ACP => CO2 + ACP + 3-Oxooctadecanoyl-[acyl-carrier protein] in the cytosol. 3-oxoacyl-[acyl-carrier-protein] synthase (n-C18:0) (EC 2.3.1.179, 2.3.1.41), encoded by QQR33465_1.
- (R)-3-Hydroxydecanoyl-[acyl-carrier protein] <=> H2O + (2E)-Decenoyl-[acp] in the cytosol. (3R)-3-Hydroxybutanoyl-[acyl-carrier-protein] hydro-lyase (EC 4.2.1.59, 4.2.1.58, 4.2.1.60, 4.2.1.61), encoded by QQR33138_1 or QQR33999_1 or QQR34370_1. KEGG R04535; MetaNetX MNXR94876.
- H+ + NADH + (2E)-Decenoyl-[acp] => NAD + Decanoyl-ACP in the cytosol. Decanoyl-[acyl-carrier protein]:malonyl-CoA C-acyltransferase(decarboxylating, oxoacyl- and enoyl-reducing) (EC 2.3.1.86), encoded by QQR33138_1 or QQR33716_1 or QQR34370_1. KEGG R04961; MetaNetX MNXR109252.
- H+ + Decanoyl-ACP + Malonyl-acyl-carrierprotein- => CO2 + 3-oxododecanoyl-acp + ACP in the cytosol. Decanoyl-[acyl-carrier protein]:malonyl-[acyl-carrier-protein] C-acyltransferase (decarboxylating) (EC 2.3.1.179, 2.3.1.41), encoded by QQR33138_1 or QQR33465_1 or QQR34370_1. KEGG R04963; MetaNetX MNXR109254.
- (R)-3-Hydroxyoctanoyl-[acyl-carrier protein] => H2O + (2E)-Octenoyl-[acp] in the cytosol. (3R)-3-Hydroxybutanoyl-[acyl-carrier-protein] hydro-lyase (EC 4.2.1.59, 4.2.1.58, 4.2.1.60, 4.2.1.61), encoded by QQR33138_1 or QQR33999_1 or QQR34370_1. KEGG R04537; MetaNetX MNXR94888.
- H+ + NADH + (2E)-Octenoyl-[acp] => NAD + Octanoyl-ACP in the cytosol. Octanoyl-[acyl-carrier protein]:malonyl-CoA C-acyltransferase(decarboxylating, oxoacyl- and enoyl-reducing) (EC 2.3.1.86), encoded by QQR33138_1 or QQR33716_1 or QQR34370_1. KEGG R04958; MetaNetX MNXR109249.
- H+ + Octanoyl-ACP + Malonyl-acyl-carrierprotein- => CO2 + 3-oxodecanoyl-acp + ACP in the cytosol. Octanoyl-[acyl-carrier protein]:malonyl-[acyl-carrier-protein] C-acyltransferase (decarboxylating) (EC 2.3.1.179, 2.3.1.41), encoded by QQR33138_1 or QQR33465_1 or QQR34370_1. KEGG R04960; MetaNetX MNXR109251.
- HMA <=> H2O + (2E)-Tetradecenoyl-[acp] in the cytosol. (3R)-3-Hydroxypalmitoyl-[acyl-carrier-protein] hydro-lyase (EC 4.2.1.59, 4.2.1.58, 4.2.1.60, 4.2.1.61), encoded by QQR33138_1 or QQR33999_1 or QQR34370_1. KEGG R04568; MetaNetX MNXR94879.
- H+ + NADH + (2E)-Tetradecenoyl-[acp] => NAD + Myristoyl-ACP in the cytosol. Tetradecanoyl-[acyl-carrier protein]:malonyl-CoA C-acyltransferase(decarboxylating, oxoacyl- and enoyl-reducing) (EC 2.3.1.86), encoded by QQR33138_1 or QQR33716_1 or QQR34370_1. KEGG R04966; MetaNetX MNXR109255.
- H+ + Myristoyl-ACP + Malonyl-acyl-carrierprotein- => CO2 + 3-oxohexadecanoyl-acp + ACP in the cytosol. Tetradecanoyl-[acyl-carrier protein]:malonyl-[acyl-carrier-protein] C-acyltransferase (decarboxylating) (EC 2.3.1.179, 2.3.1.41), encoded by QQR33138_1 or QQR33465_1 or QQR34370_1. KEGG R04968; MetaNetX MNXR109257.
- H+ + NADH + trans-2,3-Dehydroacyl-[acyl-carrier protein] => NAD + Acyl-[acyl-carrier protein] in the cytosol. acyl-[acyl-carrier-protein]:NAD+ oxidoreductase (EC 1.3.1.9), encoded by QQR33716_1. KEGG R01403; MetaNetX MNXR106970.
- R-3-hydroxypalmitoyl-acyl-carrierprotein- <=> H2O + 2-Hexadecenoyl-[acyl-carrier protein] in the cytosol. (3R)-3-Hydroxypalmitoyl-[acyl-carrier protein] hydro-lyase (EC 4.2.1.59, 4.2.1.58, 4.2.1.60, 4.2.1.61), encoded by QQR33999_1.
- H+ + NADH + (2E)-Octadecenoyl-[acp] => NAD + Stearoyl-[acyl-carrier protein] in the cytosol. rxn07579 (EC 1.3.1.9), encoded by QQR33716_1. KEGG R07765; MetaNetX MNXR111353.
- (R)-3-hydroxy-cis-dodec-5-enoyl-[acyl-carrier protein] => H2O + trans-3-cis-5-dodecenoyl-[acyl-carrier protein] in the cytosol. 3-hydroxyacyl-[acyl-carrier-protein] dehydratase (n-C12:1) (EC 4.2.1.59, 4.2.1.58, 4.2.1.60, 4.2.1.61), encoded by QQR33999_1.
- H+ + NADH + trans-3-cis-5-dodecenoyl-[acyl-carrier protein] <=> NAD + cis-dodec-5-enoyl-[acyl-carrier protein] in the cytosol. enoyl-[acyl-carrier-protein] reductase (NADH) (n-C12:1) (EC 1.3.1.9), encoded by QQR33716_1.
- H+ + Malonyl-acyl-carrierprotein- + cis-dodec-5-enoyl-[acyl-carrier protein] => CO2 + ACP + 3-oxo-cis-myristol-7-eoyl-[acyl-carrier protein] in the cytosol. 3-oxoacyl-[acyl-carrier-protein] synthase (n-C14:1) (EC 2.3.1.179, 2.3.1.41), encoded by QQR33465_1.
- (R)-3-hydroxy-cis-myristol-7-eoyl-[acyl-carrier protein] => H2O + trans-3-cis-7-myristoleoyl-[acyl-carrier protein] in the cytosol. 3-hydroxyacyl-[acyl-carrier-protein] dehydratase (n-C14:1) (EC 4.2.1.59, 4.2.1.58, 4.2.1.60, 4.2.1.61), encoded by QQR33999_1.
- H+ + NADH + trans-3-cis-7-myristoleoyl-[acyl-carrier protein] <=> NAD + Tetradecenoyl-ACP in the cytosol. enoyl-[acyl-carrier-protein] reductase (NADH) (n-C14:1) (EC 1.3.1.9), encoded by QQR33716_1.
- H+ + Malonyl-acyl-carrierprotein- + Tetradecenoyl-ACP => CO2 + ACP + 3-oxo-cis-palm-9-eoyl-[acyl-carrier protein] in the cytosol. 3-oxoacyl-[acyl-carrier-protein] synthase (n-C16:1) (EC 2.3.1.179, 2.3.1.41), encoded by QQR33465_1.
- (R)-3-hydroxy-cis-palm-9-eoyl-[acyl-carrier protein] => H2O + trans-3-cis-9-palmitoleoyl-[acyl-carrier protein] in the cytosol. 3-hydroxyacyl-[acyl-carrier-protein] dehydratase (n-C16:1) (EC 4.2.1.59, 4.2.1.58, 4.2.1.60, 4.2.1.61), encoded by QQR33999_1.
- H+ + NADH + trans-3-cis-9-palmitoleoyl-[acyl-carrier protein] <=> NAD + Hexadecenoyl-ACP in the cytosol. enoyl-[acyl-carrier-protein] reductase (NADH) (n-C16:1) (EC 1.3.1.9), encoded by QQR33716_1.
- H+ + Malonyl-acyl-carrierprotein- + Hexadecenoyl-ACP => CO2 + ACP + 3-oxo-cis-vacc-11-enoyl-[acyl-carrier protein] in the cytosol. 3-oxoacyl-[acyl-carrier-protein] synthase (n-C18:1) (EC 2.3.1.179, 2.3.1.41), encoded by QQR33465_1.
- R-3-Hydroxyoctadecanoyl-acyl-carrierprotein- => H2O + trans-octadec-2-enoyl-[acyl-carrier protein] in the cytosol. 3-hydroxyacyl-[acyl-carrier-protein] dehydratase (n-C18:0) (EC 4.2.1.59, 4.2.1.58, 4.2.1.60, 4.2.1.61), encoded by QQR33999_1. KEGG R07764; MetaNetX MNXR94883.
- (R)-3-hydroxy-cis-vacc-11-enoyl-[acyl-carrier protein] => H2O + trans-3-cis-11-vacceoyl-[acyl-carrier protein] in the cytosol. 3-hydroxyacyl-[acyl-carrier-protein] dehydratase (n-C18:1) (EC 4.2.1.59, 4.2.1.58, 4.2.1.60, 4.2.1.61), encoded by QQR33999_1.
- H+ + NADH + trans-3-cis-11-vacceoyl-[acyl-carrier protein] <=> NAD + Octadecenoyl-ACP in the cytosol. enoyl-[acyl-carrier-protein] reductase (NADH) (n-C18:1) (EC 1.3.1.9), encoded by QQR33716_1.
- H+ + Malonyl-acyl-carrierprotein- + cis-dec-3-enoyl-[acyl-carrier protein] => CO2 + ACP + 3-oxo-cis-dodec-5-enoyl-[acyl-carrier protein] in the cytosol. 3-oxoacyl-[acyl-carrier-protein] synthase (n-C12:1) (EC 2.3.1.179, 2.3.1.41), encoded by QQR33465_1.
- 12 H+ + 8 NADPH + 4 Malonyl-acyl-carrierprotein- + Iso-C6:0 ACP => 4 H2O + 4 CO2 + 8 NADP + 4 ACP + Iso-C14:0 ACP in the cytosol. b-ketoacyl synthetase (Iso-C14:0) (EC 2.3.1.179, 2.3.1.41), encoded by QQR33465_1.
- 12 H+ + 8 NADPH + 4 Malonyl-acyl-carrierprotein- + Iso-C7:0 ACP => 4 H2O + 4 CO2 + 8 NADP + 4 ACP + iso-C15:0 ACP in the cytosol. b-ketoacyl synthetase (Iso-C15:0) (EC 2.3.1.179, 2.3.1.41), encoded by QQR33465_1.
- 15 H+ + 10 NADPH + 5 Malonyl-acyl-carrierprotein- + Fatty Acid (n-C5:0 ACP) => 5 H2O + 5 CO2 + 10 NADP + 5 ACP + pentadecanoyl-ACP (n-C15:0ACP) in the cytosol. b-ketoacyl synthetase (C15:0) (EC 2.3.1.179, 2.3.1.41), encoded by QQR33465_1.
- 15 H+ + 10 NADPH + 5 Malonyl-acyl-carrierprotein- + Iso-C6:0 ACP => 5 H2O + 5 CO2 + 10 NADP + 5 ACP + Iso-C16:0 ACP in the cytosol. b-ketoacyl synthetase (Iso-C16:0) (EC 2.3.1.179, 2.3.1.41), encoded by QQR33465_1.
- 18 H+ + 12 NADPH + 6 Malonyl-acyl-carrierprotein- + Fatty Acid (n-C5:0 ACP) => 6 H2O + 6 CO2 + 12 NADP + 6 ACP + heptadecanoyl-ACP (n-C17:0ACP) in the cytosol. b-ketoacyl synthetase (C17:0) (EC 2.3.1.179, 2.3.1.41), encoded by QQR33465_1.
- H+ + Malonyl-acyl-carrierprotein- => CO2 + Acetyl-ACP in the cytosol. MALONYL-ACPDECARBOX-RXN (EC 2.3.1.179, 2.3.1.41), encoded by QQR33465_1.
- H+ + Malonyl-acyl-carrierprotein- + Acetyl-ACP => CO2 + Acetoacetyl-ACP + ACP in the cytosol. Acyl-[acyl-carrier-protein]:malonyl-[acyl-carrier-protein] C-acyltransferase (decarboxylating) (EC 2.3.1.179, 2.3.1.41), encoded by QQR33138_1 or QQR33465_1 or QQR34370_1. KEGG R04355; MetaNetX MNXR100912.

Genes: QQR33138_1, QQR33716_1, QQR34370_1, QQR33999_1, QQR33465_1